376_genome (pavan-kumar-s/community_modelling): peptidoglycan recycling I
Organism: an organism or community that the file does not name
15 reactions and 14 genes.

- H2O + Chitobiose -> 2 N-Acetyl-D-glucosamine in the cytosol. chitobiose N-acetylglucosaminohydrolase (EC 3.2.1.52, 3.2.1.29, 3.2.1.30), encoded by NODE_1_482236_483801 or NODE_1_1658339_1657020 or NODE_2_813383_814720 or NODE_3_552089_550479 or NODE_4_445387_443789 or NODE_4_442772_441507 or NODE_5_340356_342002 or NODE_7_97802_96312.
- Phosphoenolpyruvate + UDP-N-acetylglucosamine -> Phosphate + UDP-N-acetylglucosamine enolpyruvate in the cytosol. Phosphoenolpyruvate:UDP-N-acetyl-D-glucosamine 1-carboxyvinyl-transferase (EC 2.5.1.7), encoded by NODE_7_40104_41402.
- H+ + NADH + UDP-N-acetylglucosamine enolpyruvate -> NAD + UDP-MurNAc in the cytosol. UDP-N-acetylmuramate:NADP+ oxidoreductase (EC 1.3.1.98, 1.1.1.158), encoded by NODE_6_328741_329724.
- H+ + NADPH + UDP-N-acetylglucosamine enolpyruvate -> NADP + UDP-MurNAc in the cytosol. UDP-N-acetylmuramate:NADP+ oxidoreductase (EC 1.3.1.98, 1.1.1.158), encoded by NODE_6_328741_329724.
- H2O + GA2 -> LacCer + N-Acetyl-D-chondrosamine in the cytosol. beta-D-Galactosyl-1,4-beta-D-glucosylceramide N-acetylhexosaminohydrolase (EC 3.2.1.52, 3.2.1.29, 3.2.1.30), encoded by NODE_1_482236_483801 or NODE_1_1658339_1657020 or NODE_2_813383_814720 or NODE_3_552089_550479 or NODE_4_445387_443789 or NODE_4_442772_441507 or NODE_5_340356_342002 or NODE_7_97802_96312.
- H2O + Globoside -> N-Acetyl-D-chondrosamine + Trihexosylceramide in the cytosol. Trihexosylceramide N-acetylhexosaminohydrolase (EC 3.2.1.52, 3.2.1.29, 3.2.1.30), encoded by NODE_1_482236_483801 or NODE_1_1658339_1657020 or NODE_2_813383_814720 or NODE_3_552089_550479 or NODE_4_445387_443789 or NODE_4_442772_441507 or NODE_5_340356_342002 or NODE_7_97802_96312.
- H2O + N-Acetyl-D-galactosamine 6-phosphate <-> Acetate + D-Galactosamine 6-phosphate in the cytosol. N-Acetyl-D-galactosamine 6-phosphate amidohydrolase (EC 3.5.1.25, 3.5.1.80), encoded by NODE_1_1112305_1111121 or NODE_3_291130_289967 or NODE_3_292318_291158.
- H2O + GM2 -> N-Acetyl-D-chondrosamine + GM3 in the cytosol. N-Acetyl-D-galactosaminyl-(N-acetylneuraminyl)-D-galactosyl-D- glucosylceramide N-acetylhexosaminohydrolase (EC 3.2.1.52, 3.2.1.29, 3.2.1.30), encoded by NODE_1_482236_483801 or NODE_1_1658339_1657020 or NODE_2_813383_814720 or NODE_3_552089_550479 or NODE_4_445387_443789 or NODE_4_442772_441507 or NODE_5_340356_342002 or NODE_7_97802_96312.
- H2O + MurNAc 6-phosphate -> H+ + D-Lactate + N-Acetyl-D-glucosamine 6-phosphate in the cytosol. N-acetylmuramate 6-phosphate hydro-lyase (N-acetyl-D-glucosamine 6-phosphate forming) (EC 4.2.1.126), encoded by NODE_1_1189941_1189246.
- H2O + N-Acetyl-D-glucosamine 6-phosphate -> Acetate + D-Glucosamine phosphate in the cytosol. N-Acetyl-D-glucosamine-6-phosphate amidohydrolase (EC 3.5.1.25, 3.5.1.80), encoded by NODE_1_1112305_1111121 or NODE_3_291130_289967 or NODE_3_292318_291158.
- H2O + Chitobiose -> 2 N-Acetyl-beta-D-glucosamine in the cytosol. chitobiose N-acetylglucosaminohydrolase (EC 3.2.1.52, 3.2.1.29, 3.2.1.30), encoded by NODE_1_482236_483801 or NODE_1_1658339_1657020 or NODE_2_813383_814720 or NODE_3_552089_550479 or NODE_4_445387_443789 or NODE_4_442772_441507 or NODE_5_340356_342002 or NODE_7_97802_96312.
- H2O + GA2 -> LacCer + N-Acetyl-beta-D-galactosamine in the cytosol. beta-D-Galactosyl-1,4-beta-D-glucosylceramide N-acetylhexosaminohydrolase (EC 3.2.1.52, 3.2.1.29, 3.2.1.30), encoded by NODE_1_482236_483801 or NODE_1_1658339_1657020 or NODE_2_813383_814720 or NODE_3_552089_550479 or NODE_4_445387_443789 or NODE_4_442772_441507 or NODE_5_340356_342002 or NODE_7_97802_96312.
- H2O + Globoside -> Trihexosylceramide + N-Acetyl-beta-D-galactosamine in the cytosol. Trihexosylceramide N-acetylhexosaminohydrolase (EC 3.2.1.52, 3.2.1.29, 3.2.1.30), encoded by NODE_1_482236_483801 or NODE_1_1658339_1657020 or NODE_2_813383_814720 or NODE_3_552089_550479 or NODE_4_445387_443789 or NODE_4_442772_441507 or NODE_5_340356_342002 or NODE_7_97802_96312.
- H2O + GM2 -> GM3 + N-Acetyl-beta-D-galactosamine in the cytosol. N-Acetyl-D-galactosaminyl-(N-acetylneuraminyl)-D-galactosyl-D- glucosylceramide N-acetylhexosaminohydrolase (EC 3.2.1.52, 3.2.1.29, 3.2.1.30), encoded by NODE_1_482236_483801 or NODE_1_1658339_1657020 or NODE_2_813383_814720 or NODE_3_552089_550479 or NODE_4_445387_443789 or NODE_4_442772_441507 or NODE_5_340356_342002 or NODE_7_97802_96312.
- H2O + 2-acetamido-3-O-[(1R)-1-carboxylatoethyl]-2-deoxy-6-O-phosphonato-beta-D-glucopyranose -> D-Lactate + N-Acetyl-D-glucosamine 6-phosphate in the cytosol. N-acetylmuramate 6-phosphate hydro-lyase (N-acetyl-D-glucosamine 6-phosphate forming) (EC 4.2.1.126), encoded by NODE_1_1189941_1189246.